Pathway: Galactose metabolism - Ectopseudomonas mendocina NK-01
KEGG pathway pmk00052
Organism: Ectopseudomonas mendocina NK-01 (Prokaryotes > Bacteria > other Gammaproteobacteria > Ectopseudomonas)
The steps and any description are KEGG's general ones. This genome's genes are matched to them by orthology.
Class: Metabolism > Carbohydrate metabolism

Galactose degradation, Leloir pathway, galactose => alpha-D-glucose-1P (module M00632, partly present)
(1) D-Galactose <=> alpha-D-Galactose (R10619, EC 5.1.3.3). Catalysed by aldose 1-epimerase: MDS_3633.
(2) alpha-D-Galactose => alpha-D-Galactose 1-phosphate. Reaction R01092. No gene is listed for this step.
(3) alpha-D-Galactose 1-phosphate + UDP-glucose <=> UDP-alpha-D-galactose + D-Glucose 1-phosphate. Reaction R00955. No gene is listed for this step.
(4) UDP-alpha-D-galactose <=> UDP-glucose. UDP-glucose <=> UDP-alpha-D-galactose (R00291, EC 5.1.3.2). Catalysed by UDP-glucose 4-epimerase: MDS_0100, MDS_4258.

Further reactions
alpha-D-Glucose <=> alpha-D-Glucose 6-phosphate. ATP + alpha-D-Glucose <=> ADP + alpha-D-Glucose 6-phosphate (R01786, EC 2.7.1.2). Catalysed by glucokinase: MDS_3377.
D-Glucose 1-phosphate <=> UDP-glucose. UTP + D-Glucose 1-phosphate <=> Diphosphate + UDP-glucose (R00289, EC 2.7.7.9). Catalysed by UTP--glucose-1-phosphate uridylyltransferase: MDS_2418, MDS_2425.
D-Glucose 1-phosphate <=> alpha-D-Glucose 6-phosphate (R00959, EC 5.4.2.2). Catalysed by phosphomannomutase / phosphoglucomutase: MDS_4709.
